A KEGG organism pathway
Organism: Bacillus cereus AH820 (Prokaryotes > Bacteria > Bacilli > Bacillus) (part 3 of 8)
Derived from the reference map by orthology, which does not show that the pathway is active here.

[Reaction sequence 22]
4) 3-Dehydroshikimate <=> Shikimate. Shikimate + NADP+ <=> 3-Dehydroshikimate + NADPH + H+ (R02413, EC 1.1.1.25). Catalysed by shikimate dehydrogenase: aroE (BCAH820_4356).
5) Shikimate <=> Shikimate 3-phosphate. ATP + Shikimate <=> ADP + Shikimate 3-phosphate (R02412, EC 2.7.1.71). Catalysed by shikimate kinase: aroK (BCAH820_4255).
6) Shikimate 3-phosphate <=> 5-O-(1-Carboxyvinyl)-3-phosphoshikimate. Phosphoenolpyruvate + Shikimate 3-phosphate <=> Orthophosphate + 5-O-(1-Carboxyvinyl)-3-phosphoshikimate (R03460, EC 2.5.1.19). Catalysed by 3-phosphoshikimate 1-carboxyvinyltransferase: aroA (BCAH820_2953).
7) 5-O-(1-Carboxyvinyl)-3-phosphoshikimate <=> Chorismate. 5-O-(1-Carboxyvinyl)-3-phosphoshikimate <=> Chorismate + Orthophosphate (R01714, EC 4.2.3.5). Catalysed by chorismate synthase: aroC1 (BCAH820_1610), aroC2 (BCAH820_2956).

[Reaction sequence 23]
1) D-Fructose 6-phosphate <=> D-Glucosamine 6-phosphate. L-Glutamine + D-Fructose 6-phosphate <=> L-Glutamate + D-Glucosamine 6-phosphate (R00768, EC 2.6.1.16). Catalysed by glutamine---fructose-6-phosphate transaminase (isomerizing): glmS (BCAH820_0181).
2) D-Glucosamine 6-phosphate <=> alpha-D-Glucosamine 1-phosphate. alpha-D-Glucosamine 1-phosphate <=> D-Glucosamine 6-phosphate (R02060, EC 5.4.2.10). Catalysed by phosphoglucosamine mutase: glmM (BCAH820_0180).
3) alpha-D-Glucosamine 1-phosphate <=> N-Acetyl-alpha-D-glucosamine 1-phosphate. Acetyl-CoA + alpha-D-Glucosamine 1-phosphate <=> CoA + N-Acetyl-alpha-D-glucosamine 1-phosphate (R05332, EC 2.3.1.157). Catalysed by bifunctional UDP-N-acetylglucosamine pyrophosphorylase / glucosamine-1-phosphate N-acetyltransferase: gcaD (BCAH820_0055).
4) N-Acetyl-alpha-D-glucosamine 1-phosphate <=> UDP-N-acetyl-alpha-D-glucosamine. UTP + N-Acetyl-alpha-D-glucosamine 1-phosphate <=> Diphosphate + UDP-N-acetyl-alpha-D-glucosamine (R00416, EC 2.7.7.23). Catalysed by bifunctional UDP-N-acetylglucosamine pyrophosphorylase / glucosamine-1-phosphate N-acetyltransferase: gcaD.
5) UDP-N-acetyl-alpha-D-glucosamine <=> UDP-N-acetyl-3-(1-carboxyvinyl)-D-glucosamine. Phosphoenolpyruvate + UDP-N-acetyl-alpha-D-glucosamine <=> UDP-N-acetyl-3-(1-carboxyvinyl)-D-glucosamine + Orthophosphate (R00660, EC 2.5.1.7). Catalysed by UDP-N-acetylglucosamine 1-carboxyvinyltransferase: murA1 (BCAH820_5378), murA2 (BCAH820_5427).
6) UDP-N-acetyl-3-(1-carboxyvinyl)-D-glucosamine <=> UDP-N-acetylmuramate. UDP-N-acetylmuramate + NAD+ <=> UDP-N-acetyl-3-(1-carboxyvinyl)-D-glucosamine + NADH + H+ (R03191, EC 1.3.1.98). Catalysed by UDP-N-acetylmuramate dehydrogenase: murB1 (BCAH820_3924), murB2 (BCAH820_5180). Alternatively: UDP-N-acetylmuramate + NADP+ <=> UDP-N-acetyl-3-(1-carboxyvinyl)-D-glucosamine + NADPH + H+ (R03192, EC 1.3.1.98). Catalysed by UDP-N-acetylmuramate dehydrogenase: murB1, murB2.

[Reaction sequence 24]
1) Chorismate <=> Anthranilate. Chorismate + Ammonia <=> Anthranilate + Pyruvate + H2O (R00985, EC 4.1.3.27). Catalysed by anthranilate synthase component I: trpE (BCAH820_1316); anthranilate synthase component II: BCAH820_1317. Alternatively: Chorismate + L-Glutamine <=> Anthranilate + Pyruvate + L-Glutamate (R00986, EC 4.1.3.27). Catalysed by anthranilate synthase component I: trpE; anthranilate synthase component II: BCAH820_1317.
2) Anthranilate <=> N-(5-Phospho-D-ribosyl)anthranilate. N-(5-Phospho-D-ribosyl)anthranilate + Diphosphate <=> Anthranilate + 5-Phospho-alpha-D-ribose 1-diphosphate (R01073, EC 2.4.2.18). Catalysed by anthranilate phosphoribosyltransferase: trpD (BCAH820_1318).
3) N-(5-Phospho-D-ribosyl)anthranilate <=> 1-(2-Carboxyphenylamino)-1-deoxy-D-ribulose 5-phosphate (R03509, EC 5.3.1.24). Catalysed by phosphoribosylanthranilate isomerase: trpF (BCAH820_1320).
4) 1-(2-Carboxyphenylamino)-1-deoxy-D-ribulose 5-phosphate <=> Indoleglycerol phosphate. 1-(2-Carboxyphenylamino)-1-deoxy-D-ribulose 5-phosphate <=> Indoleglycerol phosphate + CO2 + H2O (R03508, EC 4.1.1.48). Catalysed by indole-3-glycerol phosphate synthase: BCAH820_1319.
5) Indoleglycerol phosphate <=> L-Tryptophan. L-Serine + Indoleglycerol phosphate <=> L-Tryptophan + D-Glyceraldehyde 3-phosphate + H2O (R02722, EC 4.2.1.20). Catalysed by tryptophan synthase alpha chain: trpA (BCAH820_1322); tryptophan synthase beta chain: trpB (BCAH820_1321).

[Reaction sequence 25]
1) L-Glutamate <=> N-Acetyl-L-glutamate. Acetyl-CoA + L-Glutamate <=> CoA + N-Acetyl-L-glutamate (R00259, EC 2.3.1.1). Catalysed by amino-acid N-acetyltransferase: BCAH820_0926; glutamate N-acetyltransferase / amino-acid N-acetyltransferase: argJ (BCAH820_4155).
2) N-Acetyl-L-glutamate <=> N-Acetyl-L-glutamate 5-phosphate. ATP + N-Acetyl-L-glutamate <=> ADP + N-Acetyl-L-glutamate 5-phosphate (R02649, EC 2.7.2.8). Catalysed by acetylglutamate kinase: argB (BCAH820_4154).
3) N-Acetyl-L-glutamate 5-phosphate <=> N-Acetyl-L-glutamate 5-semialdehyde. N-Acetyl-L-glutamate 5-semialdehyde + Orthophosphate + NADP+ <=> N-Acetyl-L-glutamate 5-phosphate + NADPH + H+ (R03443, EC 1.2.1.38). Catalysed by N-acetyl-gamma-glutamyl-phosphate reductase: argC (BCAH820_4156).
4) N-Acetyl-L-glutamate 5-semialdehyde <=> N-Acetylornithine. N-Acetylornithine + 2-Oxoglutarate <=> N-Acetyl-L-glutamate 5-semialdehyde + L-Glutamate (R02283, EC 2.6.1.11). Catalysed by acetylornithine/N-succinyldiaminopimelate aminotransferase: BCAH820_3023, argD (BCAH820_4153).
5) N-Acetylornithine <=> L-Ornithine. N-Acetylornithine + H2O <=> Acetate + L-Ornithine (R00669, EC 3.5.1.16). Catalysed by acetylornithine deacetylase: BCAH820_2322. Alternatively: N-Acetylornithine + L-Glutamate <=> L-Ornithine + N-Acetyl-L-glutamate (R02282, EC 2.3.1.35). Catalysed by glutamate N-acetyltransferase / amino-acid N-acetyltransferase: argJ.

[Reaction sequence 26]
1) Acetyl-CoA + Oxaloacetate <=> Citrate. Reaction R00351 (mmgD, citZ), as in step 1 of reaction sequence 2.
2) Citrate <=> cis-Aconitate. Reaction R01325 (acnA), as in step 2 of reaction sequence 2.
3) cis-Aconitate <=> Isocitrate. Reaction R01900 (acnA), as in step 2 of reaction sequence 2.
4) Isocitrate <=> Glyoxylate. Isocitrate <=> Succinate + Glyoxylate (R00479, EC 4.1.3.1). Catalysed by isocitrate/methylisocitrate lyase: aceA.
5) Acetyl-CoA + Glyoxylate <=> (S)-Malate. (S)-Malate + CoA <=> Acetyl-CoA + H2O + Glyoxylate (R00472, EC 2.3.3.9). Catalysed by malate synthase: aceB (BCAH820_1209).
6) (S)-Malate <=> Oxaloacetate. Reaction R00342 (mdh), as in step 10 of reaction sequence 2.

[Reaction sequence 27]
1) L-Methionine <=> S-Adenosyl-L-methionine. Reaction R00177 (metK), as in step 1 of reaction sequence 7.
2) S-Adenosyl-L-methionine <=> S-Adenosyl-L-homocysteine (R10404, EC 2.1.1.-). Catalysed by putative AdoMet-dependent methyltransferase: BCAH820_4455.
3) S-Adenosyl-L-homocysteine <=> S-Ribosyl-L-homocysteine. S-Adenosyl-L-homocysteine + H2O <=> S-Ribosyl-L-homocysteine + Adenine (R00194, EC 3.2.2.9). Catalysed by adenosylhomocysteine nucleosidase: BCAH820_2577, mtnN, BCAH820_4454.
4) S-Ribosyl-L-homocysteine <=> L-Homocysteine. S-Ribosyl-L-homocysteine <=> (S)-4,5-Dihydroxypentane-2,3-dione + L-Homocysteine (R01291, EC 4.4.1.21). Catalysed by S-ribosylhomocysteine lyase: luxS (BCAH820_4911).
5) L-Homocysteine <=> L-Cystathionine. O-Acetyl-L-serine + L-Homocysteine <=> L-Cystathionine + Acetate (R10305, EC 2.5.1.134). Catalysed by cystathionine beta-synthase (O-acetyl-L-serine): cysM (BCAH820_4453).
6) L-Cystathionine <=> L-Cysteine. L-Cystathionine + H2O <=> L-Cysteine + Ammonia + 2-Oxobutanoate (R01001, EC 4.4.1.1). Catalysed by cystathionine gamma-lyase / homocysteine desulfhydrase: BCAH820_4452.

[Reaction sequence 28]
1) UDP <=> dUDP. Reaction R02018 (BCAH820_1441, nrdE, nrdF), as in step 7 of reaction sequence 18.
2) dUDP <=> dUTP. Reaction R02331 (BCAH820_1609), as in step 8 of reaction sequence 18.
3) dUTP <=> dUMP. dUTP + H2O <=> dUMP + Diphosphate (R02100, EC 3.6.1.23). Catalysed by dUTP diphosphatase: BCAH820_0567.
4) dUMP <=> dTMP. dUMP + 5,10-Methylenetetrahydrofolate <=> Dihydrofolate + dTMP (R02101, EC 2.1.1.45). Catalysed by thymidylate synthase: thyA (BCAH820_2263).
5) dTMP <=> dTDP. ATP + dTMP <=> ADP + dTDP (R02094, EC 2.7.4.9). Catalysed by dTMP kinase: tmk (BCAH820_0035), BCAH820_5564.
6) dTDP <=> dTTP. ATP + dTDP <=> ADP + dTTP (R02093, EC 2.7.4.6). Catalysed by nucleoside-diphosphate kinase: BCAH820_1609.

[Reaction sequence 29]
1) 3-Dehydroshikimate <=> 3,4-Dihydroxybenzoate. 3-Dehydroshikimate <=> 3,4-Dihydroxybenzoate + H2O (R01627, EC 4.2.1.118). Catalysed by 3-dehydroshikimate dehydratase: asbF (BCAH820_2021).
2) 3,4-Dihydroxybenzoate <=> (3,4-Dihydroxybenzoyl)adenylate. ATP + 3,4-Dihydroxybenzoate <=> Diphosphate + (3,4-Dihydroxybenzoyl)adenylate (R12576, EC 6.2.1.62). Catalysed by 3,4-dihydroxybenzoate---[aryl-carrier protein] ligase: asbC (BCAH820_2018).
3) (3,4-Dihydroxybenzoyl)adenylate <=> 3,4-Dihydroxybenzoyl-[aryl-carrier protein]. (3,4-Dihydroxybenzoyl)adenylate + Aryl-carrier protein <=> AMP + 3,4-Dihydroxybenzoyl-[aryl-carrier protein] (R12577, EC 6.2.1.62). Catalysed by 3,4-dihydroxybenzoate---[aryl-carrier protein] ligase: asbC.
4) New starting compound: Spermidine + Citrate <=> N-Citryl-spermidine. Spermidine + Citrate + ATP <=> N-Citryl-spermidine + AMP + Diphosphate (R12596, EC 6.3.2.-). Catalysed by spermidine-citrate ligase: asbA (BCAH820_2016).
5) N-Citryl-spermidine <=> N8,N'8-Citryl-bis(spermidine). N-Citryl-spermidine + Spermidine + ATP <=> N8,N'8-Citryl-bis(spermidine) + AMP + Diphosphate (R12598, EC 6.3.2.-). Catalysed by 3,4-dihydroxybenzoyl-citryl-spermidine/N-citryl-spermidine--spermidine ligase: asbB (BCAH820_2017).
6) N8,N'8-Citryl-bis(spermidine) <=> N1-(3,4-Dihydroxybenzoyl)-N8,N'8-citryl-bis(spermidine). N8,N'8-Citryl-bis(spermidine) + 3,4-Dihydroxybenzoyl-[aryl-carrier protein] <=> N1-(3,4-Dihydroxybenzoyl)-N8,N'8-citryl-bis(spermidine) + Aryl-carrier protein (R12600). Catalysed by petrobactin synthase: asbE (BCAH820_2020).
7) From the product of step 4: N-Citryl-spermidine + 3,4-Dihydroxybenzoyl-[aryl-carrier protein] <=> N1-(3,4-Dihydroxybenzoyl)-N8-citryl spermidine. N-Citryl-spermidine + 3,4-Dihydroxybenzoyl-[aryl-carrier protein] <=> N1-(3,4-Dihydroxybenzoyl)-N8-citryl spermidine + Aryl-carrier protein (R12597). Catalysed by petrobactin synthase: asbE.
8) N1-(3,4-Dihydroxybenzoyl)-N8-citryl spermidine <=> N1-(3,4-Dihydroxybenzoyl)-N8,N'8-citryl-bis(spermidine). N1-(3,4-Dihydroxybenzoyl)-N8-citryl spermidine + Spermidine + ATP <=> N1-(3,4-Dihydroxybenzoyl)-N8,N'8-citryl-bis(spermidine) + AMP + Diphosphate (R12599, EC 6.3.2.-). Catalysed by 3,4-dihydroxybenzoyl-citryl-spermidine/N-citryl-spermidine--spermidine ligase: asbB.
9) N1-(3,4-Dihydroxybenzoyl)-N8,N'8-citryl-bis(spermidine) <=> Petrobactin. N1-(3,4-Dihydroxybenzoyl)-N8,N'8-citryl-bis(spermidine) + 3,4-Dihydroxybenzoyl-[aryl-carrier protein] <=> Petrobactin + Aryl-carrier protein (R12601). Catalysed by petrobactin synthase: asbE.

[Reaction sequence 30]
1) IMP <=> Xanthosine 5'-phosphate. IMP + NAD+ + H2O <=> Xanthosine 5'-phosphate + NADH + H+ (R01130, EC 1.1.1.205). Catalysed by IMP dehydrogenase: guaB (BCAH820_0012).
2) Xanthosine 5'-phosphate <=> GMP. ATP + Xanthosine 5'-phosphate + Ammonia <=> AMP + Diphosphate + GMP (R01230, EC 6.3.5.2). Catalysed by GMP synthase (glutamine-hydrolysing): guaA (BCAH820_0294). Alternatively: ATP + Xanthosine 5'-phosphate + L-Glutamine + H2O <=> AMP + Diphosphate + GMP + L-Glutamate (R01231, EC 6.3.5.2). Catalysed by GMP synthase (glutamine-hydrolysing): guaA.
3) GMP <=> GDP. ATP + GMP <=> ADP + GDP (R00332, EC 2.7.4.8). Catalysed by guanylate kinase: BCAH820_3885.
4) GDP <=> GTP. ATP + GDP <=> ADP + GTP (R00330, EC 2.7.4.6). Catalysed by nucleoside-diphosphate kinase: BCAH820_1609.

[Reaction sequence 31]
1) UMP <=> UDP. ATP + UMP <=> ADP + UDP (R00158, EC 2.7.4.22). Catalysed by uridylate kinase: pyrH1 (BCAH820_1845), pyrH2 (BCAH820_3837).
2) UDP <=> UTP. ATP + UDP <=> ADP + UTP (R00156, EC 2.7.4.6). Catalysed by nucleoside-diphosphate kinase: BCAH820_1609.
3) UTP <=> CTP. ATP + UTP + Ammonia <=> ADP + Orthophosphate + CTP (R00571, EC 6.3.4.2). Catalysed by CTP synthase: pyrG (BCAH820_5431). Alternatively: ATP + UTP + L-Glutamine + H2O <=> ADP + Orthophosphate + CTP + L-Glutamate (R00573, EC 6.3.4.2). Catalysed by CTP synthase: pyrG.
4) CTP <=> CDP. ATP + CDP <=> ADP + CTP (R00570, EC 2.7.4.6). Catalysed by nucleoside-diphosphate kinase: BCAH820_1609.

[Reaction sequence 32]
1) L-Aspartate <=> Iminoaspartate. L-Aspartate + Oxygen <=> Iminoaspartate + Hydrogen peroxide (R00481, EC 1.4.3.16). Catalysed by L-aspartate oxidase: nadB (BCAH820_4510).
2) Iminoaspartate <=> Quinolinate. Quinolinate + 2 H2O + Orthophosphate <=> Iminoaspartate + Glycerone phosphate (R04292, EC 2.5.1.72). Catalysed by quinolinate synthase: nadA (BCAH820_4508).
3) Quinolinate <=> Nicotinate D-ribonucleotide. Nicotinate D-ribonucleotide + Diphosphate + CO2 <=> Quinolinate + 5-Phospho-alpha-D-ribose 1-diphosphate (R03348, EC 2.4.2.19). Catalysed by nicotinate-nucleotide pyrophosphorylase (carboxylating): nadC (BCAH820_4509).
4) Nicotinate D-ribonucleotide <=> Deamino-NAD+. ATP + Nicotinate D-ribonucleotide <=> Diphosphate + Deamino-NAD+ (R03005, EC 2.7.7.18). Catalysed by nicotinate-nucleotide adenylyltransferase: nadD (BCAH820_4354).
5) Deamino-NAD+ <=> NAD+. ATP + Deamino-NAD+ + Ammonia <=> AMP + Diphosphate + NAD+ (R00189, EC 6.3.1.5). Catalysed by NAD+ synthase: nadE (BCAH820_2031).

[Reaction sequence 33]
1) L-Valine <=> 3-Methyl-2-oxobutanoic acid. Reaction R01214 (ilvE1, ilvE2), as in step 5 of reaction sequence 5.
2) 3-Methyl-2-oxobutanoic acid <=> 2-Dehydropantoate. 5,10-Methylenetetrahydrofolate + 3-Methyl-2-oxobutanoic acid + H2O <=> Tetrahydrofolate + 2-Dehydropantoate (R01226, EC 2.1.2.11). Catalysed by 3-methyl-2-oxobutanoate hydroxymethyltransferase: panB (BCAH820_1633).
3) 2-Dehydropantoate <=> (R)-Pantoate. (R)-Pantoate + NADP+ <=> 2-Dehydropantoate + NADPH + H+ (R02472, EC 1.1.1.169). Catalysed by 2-dehydropantoate 2-reductase: panE1 (BCAH820_1918), panE2 (BCAH820_3935).
4) New starting compound: L-Aspartate <=> beta-Alanine. L-Aspartate <=> beta-Alanine + CO2 (R00489, EC 4.1.1.11). Catalysed by aspartate 1-decarboxylase: panD (BCAH820_1635).
5) (R)-Pantoate + beta-Alanine <=> Pantothenate. ATP + (R)-Pantoate + beta-Alanine <=> AMP + Diphosphate + Pantothenate (R02473, EC 6.3.2.1). Catalysed by pantoate--beta-alanine ligase: panC (BCAH820_1634).

[Reaction sequence 34]
1) Pantothenate <=> D-4'-Phosphopantothenate. ATP + Pantothenate <=> ADP + D-4'-Phosphopantothenate (R03018, EC 2.7.1.33). Catalysed by type III pantothenate kinase: coaX (BCAH820_0074); type II pantothenate kinase: coaA (BCAH820_2903).
2) D-4'-Phosphopantothenate <=> (R)-4'-Phosphopantothenoyl-L-cysteine. CTP + D-4'-Phosphopantothenate + L-Cysteine <=> CMP + Diphosphate + (R)-4'-Phosphopantothenoyl-L-cysteine (R04231, EC 6.3.2.5). Catalysed by phosphopantothenoylcysteine decarboxylase / phosphopantothenate---cysteine ligase: coaBC (BCAH820_3883).
3) (R)-4'-Phosphopantothenoyl-L-cysteine <=> Pantetheine 4'-phosphate. (R)-4'-Phosphopantothenoyl-L-cysteine <=> Pantetheine 4'-phosphate + CO2 (R03269, EC 4.1.1.36). Catalysed by phosphopantothenoylcysteine decarboxylase / phosphopantothenate---cysteine ligase: coaBC.
4) Pantetheine 4'-phosphate <=> Dephospho-CoA. ATP + Pantetheine 4'-phosphate <=> Diphosphate + Dephospho-CoA (R03035, EC 2.7.7.3). Catalysed by pantetheine-phosphate adenylyltransferase: coaD (BCAH820_3943).
5) Dephospho-CoA <=> CoA. ATP + Dephospho-CoA <=> ADP + CoA (R00130, EC 2.7.1.24). Catalysed by dephospho-CoA kinase: BCAH820_4699.

[Reaction sequence 35]
1) Pimeloyl-[acyl-carrier protein] <=> 8-Amino-7-oxononanoate. Pimeloyl-[acyl-carrier protein] + L-Alanine <=> 8-Amino-7-oxononanoate + Acyl-carrier protein + CO2 (R10124, EC 2.3.1.47). Catalysed by 8-amino-7-oxononanoate synthase: bioF (BCAH820_4141).
2) New starting compound: Pimeloyl-CoA <=> 8-Amino-7-oxononanoate. Pimeloyl-CoA + L-Alanine <=> 8-Amino-7-oxononanoate + CoA + CO2 (R03210, EC 2.3.1.47). Catalysed by 8-amino-7-oxononanoate synthase: bioF.
3) 8-Amino-7-oxononanoate <=> 7,8-Diaminononanoate. S-Adenosyl-L-methionine + 8-Amino-7-oxononanoate <=> S-Adenosyl-4-methylthio-2-oxobutanoate + 7,8-Diaminononanoate (R03231, EC 2.6.1.62). Catalysed by adenosylmethionine---8-amino-7-oxononanoate aminotransferase: bioA (BCAH820_4143).
4) 7,8-Diaminononanoate <=> Dethiobiotin. ATP + 7,8-Diaminononanoate + CO2 <=> ADP + Orthophosphate + Dethiobiotin (R03182, EC 6.3.3.3). Catalysed by dethiobiotin synthetase: bioD (BCAH820_4142).
5) Dethiobiotin <=> Biotin. Dethiobiotin + Sulfur donor + 2 S-Adenosyl-L-methionine + 2 e- + 2 H+ <=> Biotin + 2 L-Methionine + 2 5'-Deoxyadenosine (R01078, EC 2.8.1.6). Catalysed by biotin synthase: bioB (BCAH820_4138).

[Reaction sequence 36]
1) GTP <=> (8S)-3',8-Cyclo-7,8-dihydroguanosine 5'-triphosphate. GTP + S-Adenosyl-L-methionine + Reduced acceptor <=> (8S)-3',8-Cyclo-7,8-dihydroguanosine 5'-triphosphate + 5'-Deoxyadenosine + L-Methionine + Acceptor (R09394, EC 4.1.99.22). Catalysed by GTP 3',8-cyclase: narA1 (BCAH820_2166), narA2 (BCAH820_3577), BCAH820_4843.
2) (8S)-3',8-Cyclo-7,8-dihydroguanosine 5'-triphosphate <=> Precursor Z. (8S)-3',8-Cyclo-7,8-dihydroguanosine 5'-triphosphate + H2O <=> Precursor Z + Diphosphate (R11372, EC 4.6.1.17). Catalysed by cyclic pyranopterin monophosphate synthase: moaC (BCAH820_4841).
3) Precursor Z <=> Molybdopterin. Precursor Z + 2 Thiocarboxy-[sulfur-carrier protein] <=> Molybdopterin + 2 Sulfur-carrier protein (R09395, EC 2.8.1.12). Catalysed by molybdopterin synthase catalytic subunit: moaE1 (BCAH820_2169), moaE2 (BCAH820_3573), moaE3 (BCAH820_4838).
4) Molybdopterin <=> Adenylated molybdopterin. ATP + Molybdopterin <=> Diphosphate + Adenylated molybdopterin (R09726, EC 2.7.7.75). Catalysed by molybdopterin adenylyltransferase: BCAH820_4883.
5) Adenylated molybdopterin <=> Molybdoenzyme molybdenum cofactor. Adenylated molybdopterin + Molybdate <=> Molybdoenzyme molybdenum cofactor + AMP + H2O (R09735, EC 2.10.1.1). Catalysed by molybdopterin molybdotransferase: moeA1 (BCAH820_2168), moeA2 (BCAH820_3574), moeA3 (BCAH820_4840).

[Reaction sequence 37]
1) IMP <=> N6-(1,2-Dicarboxyethyl)-AMP. GTP + IMP + L-Aspartate <=> GDP + Orthophosphate + N6-(1,2-Dicarboxyethyl)-AMP (R01135, EC 6.3.4.4). Catalysed by adenylosuccinate synthase: purA (BCAH820_5577).
2) N6-(1,2-Dicarboxyethyl)-AMP <=> AMP. N6-(1,2-Dicarboxyethyl)-AMP <=> Fumarate + AMP (R01083, EC 4.3.2.2). Catalysed by adenylosuccinate lyase: purB.
3) AMP <=> ADP. ATP + AMP <=> 2 ADP (R00127, EC 2.7.4.3). Catalysed by adenylate kinase: adk (BCAH820_0144).
4) ADP <=> ATP. ATP + NDP <=> ADP + Nucleoside triphosphate (R00331, EC 2.7.4.6). Catalysed by nucleoside-diphosphate kinase: BCAH820_1609.

[Reaction sequence 38]
1) L-Arginine <=> Agmatine. L-Arginine <=> Agmatine + CO2 (R00566, EC 4.1.1.19). Catalysed by arginine decarboxylase: speA (BCAH820_3977).
2) Agmatine <=> Putrescine. Agmatine + H2O <=> Putrescine + Urea (R01157, EC 3.5.3.11). Catalysed by agmatinase: BCAH820_5461.
3) New starting compound: S-Adenosyl-L-methionine <=> S-Adenosylmethioninamine. Reaction R00178 (speD1, speD2), as in step 2 of reaction sequence 7.
4) S-Adenosylmethioninamine + Putrescine <=> Spermidine. Reaction R01920 (BCAH820_5301, speE), as in step 3 of reaction sequence 7.

[Reaction sequence 39]
1) Tetrahydrofolate <=> 5,10-Methylenetetrahydrofolate. 5,10-Methylenetetrahydrofolate + Glycine + H2O <=> Tetrahydrofolate + L-Serine (R00945, EC 2.1.2.1). Catalysed by glycine hydroxymethyltransferase: glyA (BCAH820_5407).
2) 5,10-Methylenetetrahydrofolate <=> 5,10-Methenyltetrahydrofolate. 5,10-Methylenetetrahydrofolate + NADP+ <=> 5,10-Methenyltetrahydrofolate + NADPH (R01220, EC 1.5.1.5). Catalysed by methylenetetrahydrofolate dehydrogenase (NADP+) / methenyltetrahydrofolate cyclohydrolase: folD (BCAH820_4201).
3) 5,10-Methenyltetrahydrofolate <=> 10-Formyltetrahydrofolate. 5,10-Methenyltetrahydrofolate + H2O <=> 10-Formyltetrahydrofolate + H+ (R01655, EC 3.5.4.9). Catalysed by methylenetetrahydrofolate dehydrogenase (NADP+) / methenyltetrahydrofolate cyclohydrolase: folD.
4) 10-Formyltetrahydrofolate <=> Tetrahydrofolate. Tetrahydrofolate + Formate + ATP <=> ADP + Orthophosphate + 10-Formyltetrahydrofolate (R00943, EC 6.3.4.3). Catalysed by formate--tetrahydrofolate ligase: fhs (BCAH820_2141).

[Reaction sequence 40 (genes listed for only part of it)]
1) L-Histidine <=> Urocanate. L-Histidine <=> Urocanate + Ammonia (R01168, EC 4.3.1.3). Catalysed by histidine ammonia-lyase: hutH (BCAH820_3662).
2) Urocanate <=> 4-Imidazolone-5-propanoate. 4-Imidazolone-5-propanoate <=> Urocanate + H2O (R02914, EC 4.2.1.49). Catalysed by urocanate hydratase: hutU (BCAH820_3661).
3) 4-Imidazolone-5-propanoate <=> N-Formimino-L-glutamate. 4-Imidazolone-5-propanoate + H2O <=> N-Formimino-L-glutamate (R02288, EC 3.5.2.7). Catalysed by imidazolonepropionase: hutI (BCAH820_3660).
4) N-Formimino-L-glutamate <=> N-Formyl-L-glutamate. Reaction R02286. No gene is listed for this step.
5) N-Formyl-L-glutamate <=> L-Glutamate. Reaction R00525. No gene is listed for this step.
Alternative to steps 4-5: N-Formimino-L-glutamate <=> L-Glutamate. N-Formimino-L-glutamate + H2O <=> L-Glutamate + Formamide (R02285, EC 3.5.3.8). Catalysed by formiminoglutamase: hutG (BCAH820_3659).

[Reaction sequence 41]
1) Glycine + Lipoylprotein <=> [Protein]-S8-aminomethyldihydrolipoyllysine + CO2 (R03425, EC 1.4.4.2). Catalysed by glycine cleavage system P protein (glycine dehydrogenase) subunit 1: yqhJ (BCAH820_4246); glycine cleavage system P protein (glycine dehydrogenase) subunit 2: yqhK (BCAH820_4245).
2) [Protein]-S8-aminomethyldihydrolipoyllysine + Tetrahydrofolate <=> Dihydrolipoylprotein + 5,10-Methylenetetrahydrofolate + Ammonia (R04125, EC 2.1.2.10). Catalysed by glycine cleavage system T protein (aminomethyltransferase): gcvT (BCAH820_4247).
3) Dihydrolipoylprotein <=> Lipoylprotein. Dihydrolipoylprotein + NAD+ <=> Lipoylprotein + NADH + H+ (R03815, EC 1.8.1.4). Catalysed by dihydrolipoyl dehydrogenase: acoL, pdhD, bfmbC.
4) From the substrate of step 2: Glycine + Tetrahydrofolate <=> Ammonia + 5,10-Methylenetetrahydrofolate. Glycine + Tetrahydrofolate + NAD+ <=> 5,10-Methylenetetrahydrofolate + Ammonia + CO2 + NADH + H+ (R01221, EC 1.4.1.27). Catalysed by glycine cleavage system P protein (glycine dehydrogenase) subunit 1: yqhJ; glycine cleavage system P protein (glycine dehydrogenase) subunit 2: yqhK; dihydrolipoyl dehydrogenase: acoL, pdhD, bfmbC; glycine cleavage system T protein (aminomethyltransferase): gcvT; glycine cleavage system H protein: gcvH (BCAH820_5097).

[Reaction sequence 42]
1) 3-Methyl-2-oxobutanoic acid + Acetyl-CoA <=> alpha-Isopropylmalate. alpha-Isopropylmalate + CoA <=> Acetyl-CoA + 3-Methyl-2-oxobutanoic acid + H2O (R01213, EC 2.3.3.13). Catalysed by 2-isopropylmalate synthase: leuA (BCAH820_1491).
2) alpha-Isopropylmalate => (2R,3S)-3-Isopropylmalate. alpha-Isopropylmalate <=> 2-Isopropylmaleate + H2O (R03968, EC 4.2.1.33). Catalysed by 3-isopropylmalate/(R)-2-methylmalate dehydratase large subunit: leuC (BCAH820_1493); 3-isopropylmalate/(R)-2-methylmalate dehydratase small subunit: leuD (BCAH820_1494). Then: (2R,3S)-3-Isopropylmalate <=> 2-Isopropylmaleate + H2O (R04001, EC 4.2.1.33). Catalysed by 3-isopropylmalate/(R)-2-methylmalate dehydratase large subunit: leuC; 3-isopropylmalate/(R)-2-methylmalate dehydratase small subunit: leuD.
3) (2R,3S)-3-Isopropylmalate <=> 4-Methyl-2-oxopentanoate. (2R,3S)-3-Isopropylmalate + NAD+ <=> (2S)-2-Isopropyl-3-oxosuccinate + NADH + H+ (R04426, EC 1.1.1.85). Catalysed by 3-isopropylmalate dehydrogenase: leuB (BCAH820_1492). Then: 4-Methyl-2-oxopentanoate + CO2 <=> (2S)-2-Isopropyl-3-oxosuccinate (R01652). Non-enzymatic.

[Reaction sequence 43 (genes listed for only part of it)]
1) Acetyl-CoA <=> Malonyl-CoA. ATP + Acetyl-CoA + HCO3- <=> ADP + Orthophosphate + Malonyl-CoA (R00742, EC 6.4.1.2). Catalysed by acetyl-CoA carboxylase, biotin carboxylase subunit: BCAH820_2561, accC (BCAH820_4204); acetyl-CoA carboxylase carboxyl transferase subunit alpha: accA (BCAH820_4715); acetyl-CoA carboxylase carboxyl transferase subunit beta: accD (BCAH820_4716); acetyl-CoA carboxylase biotin carboxyl carrier protein: BCAH820_2562, accB (BCAH820_4205).
2) Malonyl-CoA <=> Malonyl-[acyl-carrier protein]. Malonyl-CoA + Acyl-carrier protein <=> CoA + Malonyl-[acyl-carrier protein] (R01626, EC 2.3.1.39). Catalysed by [acyl-carrier-protein] S-malonyltransferase: fabD (BCAH820_3866).
3) From the substrate of step 1: Acetyl-CoA <=> Acetyl-[acyl-carrier protein]. Reaction R01624. No gene is listed for this step.
4) Acetyl-[acyl-carrier protein] + Malonyl-[acyl-carrier protein] <=> Acetoacetyl-[acp]. Reaction R04355 (fabF), as in step 1 of reaction sequence 1.
Alternative to steps 3-4: Acetyl-CoA + Malonyl-[acyl-carrier protein] <=> Acetoacetyl-[acp]. Acetyl-CoA + Malonyl-[acyl-carrier protein] <=> Acetoacetyl-[acp] + CoA + CO2 (R10707, EC 2.3.1.180). Catalysed by 3-oxoacyl-[acyl-carrier-protein] synthase III: fabH (BCAH820_1255), BCAH820_1870, BCAH820_1966, BCAH820_3249.

[Reaction sequence 44]
1) D-Glucose 1-phosphate <=> dTDP-glucose. dTTP + D-Glucose 1-phosphate <=> Diphosphate + dTDP-glucose (R02328, EC 2.7.7.24). Catalysed by glucose-1-phosphate thymidylyltransferase: BCAH820_1296.
2) dTDP-glucose <=> dTDP-4-oxo-6-deoxy-D-glucose. dTDP-glucose <=> dTDP-4-oxo-6-deoxy-D-glucose + H2O (R06513, EC 4.2.1.46). Catalysed by dTDP-glucose 4,6-dehydratase: rfbB (BCAH820_1298).
3) dTDP-4-oxo-6-deoxy-D-glucose <=> dTDP-4-dehydro-beta-L-rhamnose (R06514, EC 5.1.3.13). Catalysed by dTDP-4-dehydrorhamnose 3,5-epimerase: rfbC (BCAH820_1297).
4) dTDP-4-dehydro-beta-L-rhamnose <=> dTDP-L-rhamnose. dTDP-L-rhamnose + NADP+ <=> dTDP-4-dehydro-beta-L-rhamnose + NADPH + H+ (R02777, EC 1.1.1.133). Catalysed by dTDP-4-dehydrorhamnose reductase: rfbD (BCAH820_1299).

[Reaction sequence 45 (genes listed for only part of it)]
1) D-Glucose 1-phosphate <=> UDP-glucose. UTP + D-Glucose 1-phosphate <=> Diphosphate + UDP-glucose (R00289, EC 2.7.7.9). Catalysed by UTP--glucose-1-phosphate uridylyltransferase: gtaB (BCAH820_5029).
2) UDP-glucose <=> Amylose. Reaction R00292. No gene is listed for this step.
3) From the substrate of step 1: D-Glucose 1-phosphate <=> ADP-glucose. ATP + D-Glucose 1-phosphate <=> Diphosphate + ADP-glucose (R00948, EC 2.7.7.27). Catalysed by glucose-1-phosphate adenylyltransferase: glgD (BCAH820_4978), glgC (BCAH820_4979).
4) ADP-glucose <=> Amylose. ADP-glucose + Amylose <=> ADP + Amylose (R02421, EC 2.4.1.21). Catalysed by starch synthase: glgA (BCAH820_4977).
5) Amylose <=> Starch (R02110, EC 2.4.1.18). Catalysed by 1,4-alpha-glucan branching enzyme: glgB (BCAH820_4980).

[Reaction sequence 46]
1) L-Ornithine <=> L-Glutamate 5-semialdehyde. L-Ornithine + 2-Oxoglutarate <=> L-Glutamate 5-semialdehyde + L-Glutamate (R00667, EC 2.6.1.13). Catalysed by ornithine--oxo-acid transaminase: rocD (BCAH820_1231).
2) L-Glutamate 5-semialdehyde <=> (S)-1-Pyrroline-5-carboxylate. L-Glutamate 5-semialdehyde <=> (S)-1-Pyrroline-5-carboxylate + H2O (R03314). Non-enzymatic.
3) (S)-1-Pyrroline-5-carboxylate <=> L-Proline. L-Proline + NAD+ <=> (S)-1-Pyrroline-5-carboxylate + NADH + H+ (R01248, EC 1.5.1.2). Catalysed by pyrroline-5-carboxylate reductase: BCAH820_0217, proC1 (BCAH820_2991), proC2 (BCAH820_3154), proC3 (BCAH820_4160). Alternatively: L-Proline + NADP+ <=> (S)-1-Pyrroline-5-carboxylate + NADPH + H+ (R01251, EC 1.5.1.2). Catalysed by pyrroline-5-carboxylate reductase: BCAH820_0217, proC1, proC2, proC3.
4) L-Proline <=> (S)-1-Pyrroline-5-carboxylate. L-Proline + Quinone <=> (S)-1-Pyrroline-5-carboxylate + Hydroquinone (R01253, EC 1.5.5.2). Catalysed by proline dehydrogenase: BCAH820_5121.

[Reaction sequence 47]
1) 5-(2-Hydroxyethyl)-4-methylthiazole <=> 4-Methyl-5-(2-phosphooxyethyl)thiazole. ATP + 5-(2-Hydroxyethyl)-4-methylthiazole <=> ADP + 4-Methyl-5-(2-phosphooxyethyl)thiazole (R04448, EC 2.7.1.50). Catalysed by hydroxyethylthiazole kinase: thiM (BCAH820_0419).
2) New starting compound: 4-Amino-5-hydroxymethyl-2-methylpyrimidine <=> 4-Amino-2-methyl-5-(phosphooxymethyl)pyrimidine. ATP + 4-Amino-5-hydroxymethyl-2-methylpyrimidine <=> ADP + 4-Amino-2-methyl-5-(phosphooxymethyl)pyrimidine (R03471, EC 2.7.1.49). Catalysed by hydroxymethylpyrimidine/phosphomethylpyrimidine kinase: thiD1 (BCAH820_0811).
3) 4-Amino-2-methyl-5-(phosphooxymethyl)pyrimidine <=> 4-Amino-5-hydroxymethyl-2-methylpyrimidine diphosphate. ATP + 4-Amino-2-methyl-5-(phosphooxymethyl)pyrimidine <=> ADP + 4-Amino-5-hydroxymethyl-2-methylpyrimidine diphosphate (R04509, EC 2.7.4.7). Catalysed by hydroxymethylpyrimidine/phosphomethylpyrimidine kinase: thiD1.
4) 4-Amino-5-hydroxymethyl-2-methylpyrimidine diphosphate + 4-Methyl-5-(2-phosphooxyethyl)thiazole <=> Thiamin monophosphate. 4-Amino-5-hydroxymethyl-2-methylpyrimidine diphosphate + 4-Methyl-5-(2-phosphooxyethyl)thiazole <=> Diphosphate + Thiamin monophosphate (R03223, EC 2.5.1.3). Catalysed by thiamine-phosphate pyrophosphorylase: thiE (BCAH820_0420).

[Reaction sequence 48]
1) Dimethylallyl diphosphate + Isopentenyl diphosphate <=> Geranyl diphosphate. Dimethylallyl diphosphate + Isopentenyl diphosphate <=> Diphosphate + Geranyl diphosphate (R01658, EC 2.5.1.1). Catalysed by geranylgeranyl diphosphate synthase, type II: ispA (BCAH820_4198).
2) Geranyl diphosphate + Isopentenyl diphosphate <=> trans,trans-Farnesyl diphosphate. Geranyl diphosphate + Isopentenyl diphosphate <=> Diphosphate + trans,trans-Farnesyl diphosphate (R02003, EC 2.5.1.10). Catalysed by geranylgeranyl diphosphate synthase, type II: ispA.
3) trans,trans-Farnesyl diphosphate + Isopentenyl diphosphate <=> Geranylgeranyl diphosphate. trans,trans-Farnesyl diphosphate + Isopentenyl diphosphate <=> Diphosphate + Geranylgeranyl diphosphate (R02061, EC 2.5.1.29). Catalysed by geranylgeranyl diphosphate synthase, type II: ispA.

The pathway described above: Metabolic pathways - Bacillus cereus AH820
KEGG pathway bcu01100
